A KEGG organism pathway
Organism: Pseudomonas azerbaijanorientalis (Prokaryotes > Bacteria > other Gammaproteobacteria > Pseudomonas)
Genes are placed on KEGG's reference pathway by orthology. The organism may not use every step.

[Reaction sequence 1]
Step 1: beta-D-Glucose 6-phosphate => D-Glucono-1,5-lactone 6-phosphate. beta-D-Glucose 6-phosphate + NADP+ <=> D-Glucono-1,5-lactone 6-phosphate + NADPH + H+ (R02736, EC 1.1.1.363, 1.1.1.49). Catalysed by glucose-6-phosphate 1-dehydrogenase: zwf (KSS91_13610), zwf (KSS91_22765). Alternatively: beta-D-Glucose 6-phosphate + NAD+ <=> D-Glucono-1,5-lactone 6-phosphate + NADH + H+ (R10907, EC 1.1.1.363). Catalysed by glucose-6-phosphate 1-dehydrogenase: zwf.
Step 2: D-Glucono-1,5-lactone 6-phosphate => 6-Phospho-D-gluconate. D-Glucono-1,5-lactone 6-phosphate + H2O <=> 6-Phospho-D-gluconate (R02035, EC 3.1.1.31). Catalysed by 6-phosphogluconolactonase: pgl (KSS91_22760); 6-phosphogluconolactonase: KSS91_15980.
Step 3: 6-Phospho-D-gluconate => D-Ribulose 5-phosphate. 6-Phospho-D-gluconate + NADP+ <=> D-Ribulose 5-phosphate + CO2 + NADPH + H+ (R01528, EC 1.1.1.44). Catalysed by 6-phosphogluconate dehydrogenase: gnd (KSS91_13605). Alternatively: 6-Phospho-D-gluconate + NAD+ <=> D-Ribulose 5-phosphate + CO2 + NADH + H+ (R10221, EC 1.1.1.343). Catalysed by 6-phosphogluconate dehydrogenase: gnd.
Step 4: D-Ribulose 5-phosphate <=> D-Xylulose 5-phosphate (R01529, EC 5.1.3.1). Catalysed by ribulose-phosphate 3-epimerase: rpe (KSS91_26175).
Step 5: From the product of step 3: D-Ribulose 5-phosphate <=> D-Ribose 5-phosphate. D-Ribose 5-phosphate <=> D-Ribulose 5-phosphate (R01056, EC 5.3.1.6). Catalysed by ribose 5-phosphate isomerase A: rpiA (KSS91_27450).
Step 6: D-Ribose 5-phosphate + D-Xylulose 5-phosphate <=> Sedoheptulose 7-phosphate + D-Glyceraldehyde 3-phosphate. Sedoheptulose 7-phosphate + D-Glyceraldehyde 3-phosphate <=> D-Ribose 5-phosphate + D-Xylulose 5-phosphate (R01641, EC 2.2.1.1). Catalysed by transketolase: KSS91_14605, KSS91_14610, tkt (KSS91_26875).
Step 7: Sedoheptulose 7-phosphate + D-Glyceraldehyde 3-phosphate <=> D-Erythrose 4-phosphate + D-Fructose 6-phosphate (R08575, EC 2.2.1.2). Catalysed by transaldolase: tal (KSS91_09335).
Step 8: D-Erythrose 4-phosphate + D-Xylulose 5-phosphate <=> D-Fructose 6-phosphate + D-Glyceraldehyde 3-phosphate. D-Fructose 6-phosphate + D-Glyceraldehyde 3-phosphate <=> D-Erythrose 4-phosphate + D-Xylulose 5-phosphate (R01067, EC 2.2.1.1). Catalysed by transketolase: KSS91_14605, KSS91_14610, tkt.
Step 9: D-Fructose 6-phosphate <=> alpha-D-Glucose 6-phosphate. alpha-D-Glucose 6-phosphate <=> D-Fructose 6-phosphate (R13199, EC 5.3.1.9). Catalysed by glucose-6-phosphate isomerase: pgi (KSS91_24680).
Step 10: alpha-D-Glucose 6-phosphate <=> beta-D-Glucose 6-phosphate (R02739, EC 5.3.1.9). Catalysed by glucose-6-phosphate isomerase: pgi.

[Reaction sequence 2]
Step 1: Acetyl-CoA + Oxaloacetate <=> Citrate. Citrate + CoA <=> Acetyl-CoA + H2O + Oxaloacetate (R00351, EC 2.3.3.1, 2.3.3.5). Catalysed by citrate synthase: gltA (KSS91_20615); 2-methylcitrate synthase: prpC (KSS91_08775).
Step 2: Citrate => Isocitrate. Citrate <=> cis-Aconitate + H2O (R01325, EC 4.2.1.3). Catalysed by aconitate hydratase 2 / 2-methylisocitrate dehydratase: acnB (KSS91_16275); aconitate hydratase A / 2-methylisocitrate dehydratase: acnA (KSS91_09125). Then: Isocitrate <=> cis-Aconitate + H2O (R01900, EC 4.2.1.3). Catalysed by aconitate hydratase 2 / 2-methylisocitrate dehydratase: acnB; aconitate hydratase A / 2-methylisocitrate dehydratase: acnA. Alternatively: Citrate <=> Isocitrate (R01324, EC 4.2.1.3). Catalysed by aconitate hydratase 2 / 2-methylisocitrate dehydratase: acnB; aconitate hydratase A / 2-methylisocitrate dehydratase: acnA.
Step 3: Isocitrate => 2-Oxoglutarate. Isocitrate + NADP+ <=> Oxalosuccinate + NADPH + H+ (R01899, EC 1.1.1.42). Catalysed by isocitrate dehydrogenase: icd (KSS91_18510), KSS91_18515. Then: Oxalosuccinate <=> 2-Oxoglutarate + CO2 (R00268, EC 1.1.1.42). Catalysed by isocitrate dehydrogenase: icd, KSS91_18515. Alternatively: Isocitrate + NADP+ <=> 2-Oxoglutarate + CO2 + NADPH + H+ (R00267, EC 1.1.1.42). Catalysed by isocitrate dehydrogenase: icd, KSS91_18515.
Step 4: 2-Oxoglutarate + Enzyme N6-(lipoyl)lysine => [Dihydrolipoyllysine-residue succinyltransferase] S-succinyldihydrolipoyllysine. 2-Oxoglutarate + Thiamin diphosphate <=> 3-Carboxy-1-hydroxypropyl-ThPP + CO2 (R00621, EC 1.2.4.2). Catalysed by 2-oxoglutarate dehydrogenase E1 component: KSS91_20590. Then: 3-Carboxy-1-hydroxypropyl-ThPP + Enzyme N6-(lipoyl)lysine <=> [Dihydrolipoyllysine-residue succinyltransferase] S-succinyldihydrolipoyllysine + Thiamin diphosphate (R03316, EC 1.2.4.2). Catalysed by 2-oxoglutarate dehydrogenase E1 component: KSS91_20590. Alternatively: 2-Oxoglutarate + Enzyme N6-(lipoyl)lysine <=> [Dihydrolipoyllysine-residue succinyltransferase] S-succinyldihydrolipoyllysine + CO2 (R01700, EC 1.2.4.2). Catalysed by 2-oxoglutarate dehydrogenase E1 component: KSS91_20590.
Step 5: [Dihydrolipoyllysine-residue succinyltransferase] S-succinyldihydrolipoyllysine => Succinyl-CoA + Enzyme N6-(dihydrolipoyl)lysine. Succinyl-CoA + Enzyme N6-(dihydrolipoyl)lysine <=> CoA + [Dihydrolipoyllysine-residue succinyltransferase] S-succinyldihydrolipoyllysine (R02570, EC 2.3.1.61). Catalysed by 2-oxoglutarate dehydrogenase E2 component (dihydrolipoamide succinyltransferase): odhB (KSS91_20585).
Step 6: Enzyme N6-(dihydrolipoyl)lysine => Enzyme N6-(lipoyl)lysine. Enzyme N6-(dihydrolipoyl)lysine + NAD+ <=> Enzyme N6-(lipoyl)lysine + NADH + H+ (R07618, EC 1.8.1.4). Catalysed by dihydrolipoyl dehydrogenase: lpdA (KSS91_00535), lpdA (KSS91_16535), lpdA (KSS91_20580).
Step 7: Succinyl-CoA <=> Succinate. ATP + Succinate + CoA <=> ADP + Orthophosphate + Succinyl-CoA (R00405, EC 6.2.1.5). Catalysed by succinyl-CoA synthetase alpha subunit: sucD (KSS91_20570); succinyl-CoA synthetase beta subunit: sucC (KSS91_20575). Alternatively: Succinyl-CoA + Acetate <=> Acetyl-CoA + Succinate (R10343, EC 2.8.3.18). Catalysed by succinyl-CoA:acetate CoA-transferase: KSS91_01210.
Step 8: Succinate <=> Fumarate. Quinone + Succinate <=> Hydroquinone + Fumarate (R02164, EC 1.3.5.1). Catalysed by succinate dehydrogenase flavoprotein subunit: sdhA (KSS91_20600); succinate dehydrogenase iron-sulfur subunit: KSS91_20595; succinate dehydrogenase cytochrome b subunit: sdhC (KSS91_20610); succinate dehydrogenase membrane anchor subunit: sdhD (KSS91_20605).
Step 9: Fumarate <=> (S)-Malate. (S)-Malate <=> Fumarate + H2O (R01082, EC 4.2.1.2). Catalysed by fumarate hydratase, class I: KSS91_23215; fumarate hydratase, class II: KSS91_07625.
Step 10: (S)-Malate => Oxaloacetate. (S)-Malate + Quinone <=> Oxaloacetate + Hydroquinone (R00361, EC 1.1.5.4). Catalysed by malate dehydrogenase (quinone): mqo (KSS91_11245), mqo (KSS91_24265).

[Reaction sequence 3]
Step 1: Glycerone phosphate <=> D-Glyceraldehyde 3-phosphate. D-Glyceraldehyde 3-phosphate <=> Glycerone phosphate (R01015, EC 5.3.1.1). Catalysed by triosephosphate isomerase (TIM): tpiA (KSS91_04335).
Step 2: D-Glyceraldehyde 3-phosphate <=> 3-Phospho-D-glyceroyl phosphate. D-Glyceraldehyde 3-phosphate + Orthophosphate + NAD+ <=> 3-Phospho-D-glyceroyl phosphate + NADH + H+ (R01061, EC 1.2.1.12). Catalysed by glyceraldehyde 3-phosphate dehydrogenase (phosphorylating): KSS91_09250, gap (KSS91_22830).
Step 3: 3-Phospho-D-glyceroyl phosphate <=> 3-Phospho-D-glycerate. ATP + 3-Phospho-D-glycerate <=> ADP + 3-Phospho-D-glyceroyl phosphate (R01512, EC 2.7.2.3). Catalysed by phosphoglycerate kinase: KSS91_26865.
Step 4: 3-Phospho-D-glycerate <=> 2-Phospho-D-glycerate. 2-Phospho-D-glycerate <=> 3-Phospho-D-glycerate (R01518, EC 5.4.2.12). Catalysed by 2,3-bisphosphoglycerate-independent phosphoglycerate mutase: gpmI (KSS91_02185).
Step 5: 2-Phospho-D-glycerate <=> Phosphoenolpyruvate. 2-Phospho-D-glycerate <=> Phosphoenolpyruvate + H2O (R00658, EC 4.2.1.11). Catalysed by enolase 1/2/3: eno (KSS91_06405).
Step 6: Phosphoenolpyruvate => Pyruvate. ATP + Pyruvate <=> ADP + Phosphoenolpyruvate (R00200, EC 2.7.1.40). Catalysed by pyruvate kinase: pyk (KSS91_20695), pyk (KSS91_23195).

[Reaction sequence 4]
Step 1: Oxaloacetate + Propanoyl-CoA <=> 2-Methylcitrate. 2-Methylcitrate + CoA <=> Propanoyl-CoA + Oxaloacetate + H2O (R00931, EC 2.3.3.5). Catalysed by 2-methylcitrate synthase: prpC.
Step 2: 2-Methylcitrate => 2-Methyl-trans-aconitate. 2-Methylcitrate <=> 2-Methyl-trans-aconitate + H2O (R11263, EC 4.2.1.117). Catalysed by 2-methylcitrate dehydratase (2-methyl-trans-aconitate forming): acnD (KSS91_08780).
Step 3: 2-Methyl-trans-aconitate <=> (Z)-But-2-ene-1,2,3-tricarboxylate (R11264, EC 5.3.3.-). Catalysed by 2-methylaconitate isomerase: prpF (KSS91_08785).
Step 4: (Z)-But-2-ene-1,2,3-tricarboxylate <=> (2S,3R)-3-Hydroxybutane-1,2,3-tricarboxylate. (2S,3R)-3-Hydroxybutane-1,2,3-tricarboxylate <=> (Z)-But-2-ene-1,2,3-tricarboxylate + H2O (R04425, EC 4.2.1.99). Catalysed by aconitate hydratase 2 / 2-methylisocitrate dehydratase: acnB; aconitate hydratase A / 2-methylisocitrate dehydratase: acnA.
Step 5: (2S,3R)-3-Hydroxybutane-1,2,3-tricarboxylate <=> Succinate. (2S,3R)-3-Hydroxybutane-1,2,3-tricarboxylate <=> Pyruvate + Succinate (R00409, EC 4.1.3.30). Catalysed by isocitrate/methylisocitrate lyase: aceA (KSS91_18555); methylisocitrate lyase: prpB (KSS91_08770).
Step 6: Succinate <=> Fumarate. Reaction R02164 (sdhA, KSS91_20595, sdhC, sdhD), as in step 8 of reaction sequence 2.
Step 7: Fumarate <=> (S)-Malate. Reaction R01082 (KSS91_23215, KSS91_07625), as in step 9 of reaction sequence 2.
Step 8: (S)-Malate => Oxaloacetate. Reaction R00361 (mqo), as in step 10 of reaction sequence 2.

[Reaction sequence 5]
Step 1: beta-D-Glucose 6-phosphate => D-Glucono-1,5-lactone 6-phosphate. Reaction R02736 (zwf), as in step 1 of reaction sequence 1.
Step 2: D-Glucono-1,5-lactone 6-phosphate => 6-Phospho-D-gluconate. Reaction R02035 (pgl, KSS91_15980), as in step 2 of reaction sequence 1.
Step 3: 6-Phospho-D-gluconate => 2-Dehydro-3-deoxy-6-phospho-D-gluconate. 6-Phospho-D-gluconate <=> 2-Dehydro-3-deoxy-6-phospho-D-gluconate + H2O (R02036, EC 4.2.1.12). Catalysed by phosphogluconate dehydratase: edd (KSS91_22825).
Step 4: 2-Dehydro-3-deoxy-6-phospho-D-gluconate <=> D-Glyceraldehyde 3-phosphate + Pyruvate (R05605, EC 4.1.2.14). Catalysed by 2-dehydro-3-deoxyphosphogluconate aldolase / (4S)-4-hydroxy-2-oxoglutarate aldolase: KSS91_22755.

[Reaction sequence 6]
Step 1: Glycine + Lipoylprotein <=> [Protein]-S8-aminomethyldihydrolipoyllysine + CO2 (R03425, EC 1.4.4.2). Catalysed by glycine cleavage system P protein (glycine dehydrogenase): gcvP (KSS91_22920), gcvP (KSS91_27675).
Step 2: [Protein]-S8-aminomethyldihydrolipoyllysine + Tetrahydrofolate <=> Dihydrolipoylprotein + 5,10-Methylenetetrahydrofolate + Ammonia (R04125, EC 2.1.2.10). Catalysed by glycine cleavage system T protein (aminomethyltransferase): gcvT (KSS91_22930), gcvT (KSS91_27690).
Step 3: Dihydrolipoylprotein => Lipoylprotein. Dihydrolipoylprotein + NAD+ <=> Lipoylprotein + NADH + H+ (R03815, EC 1.8.1.4). Catalysed by dihydrolipoyl dehydrogenase: lpdA.
Step 4: From the substrate of step 2: Glycine + Tetrahydrofolate => Ammonia + 5,10-Methylenetetrahydrofolate. Glycine + Tetrahydrofolate + NAD+ <=> 5,10-Methylenetetrahydrofolate + Ammonia + CO2 + NADH + H+ (R01221, EC 1.4.1.27). Catalysed by glycine cleavage system P protein (glycine dehydrogenase): gcvP; dihydrolipoyl dehydrogenase: lpdA; glycine cleavage system T protein (aminomethyltransferase): gcvT; glycine cleavage system H protein: gcvH (KSS91_18300), gcvH (KSS91_22915), gcvH (KSS91_27685).

[Reaction sequence 7]
Step 1: 3-Phospho-D-glycerate => 3-Phosphonooxypyruvate. 3-Phospho-D-glycerate + NAD+ <=> 3-Phosphonooxypyruvate + NADH + H+ (R01513, EC 1.1.1.95). Catalysed by D-3-phosphoglycerate dehydrogenase / 2-oxoglutarate reductase: serA (KSS91_27475).
Step 2: 3-Phosphonooxypyruvate => O-Phospho-L-serine. O-Phospho-L-serine + 2-Oxoglutarate <=> 3-Phosphonooxypyruvate + L-Glutamate (R04173, EC 2.6.1.52). Catalysed by phosphoserine aminotransferase: serC (KSS91_07705).
Step 3: O-Phospho-L-serine => L-Serine. O-Phospho-L-serine + H2O <=> L-Serine + Orthophosphate (R00582, EC 3.1.3.3). Catalysed by phosphoserine phosphatase: serB (KSS91_03040); phosphoserine / homoserine phosphotransferase: thrH (KSS91_19880).

[Reaction sequence 8]
Step 1: L-Serine => O-Acetyl-L-serine. L-Serine + Acetyl-CoA <=> O-Acetyl-L-serine + CoA (R00586, EC 2.3.1.30). Catalysed by serine O-acetyltransferase: KSS91_01730, cysE (KSS91_05480).
Step 2: O-Acetyl-L-serine + Hydrogen sulfide => L-Cysteine. O-Acetyl-L-serine + Hydrogen sulfide <=> L-Cysteine + Acetate (R00897, EC 2.5.1.47). Catalysed by cysteine synthase: cysK (KSS91_21575).

[Reaction sequence 9 (genes listed for only part of it)]
Step 1: CO2 + D-Ribulose 1,5-bisphosphate => 3-Phospho-D-glycerate. Reaction R00024. No gene is listed for this step.
Step 2: 3-Phospho-D-glycerate <=> 3-Phospho-D-glyceroyl phosphate. Reaction R01512 (KSS91_26865), as in step 3 of reaction sequence 3.
Step 3: 3-Phospho-D-glyceroyl phosphate <=> D-Glyceraldehyde 3-phosphate. Reaction R01061 (KSS91_09250, gap), as in step 2 of reaction sequence 3.
Step 4: D-Glyceraldehyde 3-phosphate <=> Glycerone phosphate. Reaction R01015 (tpiA), as in step 1 of reaction sequence 3.
Step 5: D-Glyceraldehyde 3-phosphate + Glycerone phosphate <=> D-Fructose 1,6-bisphosphate. D-Fructose 1,6-bisphosphate <=> Glycerone phosphate + D-Glyceraldehyde 3-phosphate (R01068, EC 4.1.2.13). Catalysed by fructose-bisphosphate aldolase, class II: fba (KSS91_26850).
Step 6: D-Fructose 1,6-bisphosphate => D-Fructose 6-phosphate. D-Fructose 1,6-bisphosphate + H2O <=> D-Fructose 6-phosphate + Orthophosphate (R00762, EC 3.1.3.11). Catalysed by fructose-1,6-bisphosphatase I: KSS91_02265.
Step 7: D-Fructose 6-phosphate + D-Glyceraldehyde 3-phosphate <=> D-Erythrose 4-phosphate + D-Xylulose 5-phosphate. Reaction R01067 (KSS91_14605, KSS91_14610, tkt), as in step 8 of reaction sequence 1.
Step 8: D-Erythrose 4-phosphate + Glycerone phosphate => Sedoheptulose 1,7-bisphosphate. Sedoheptulose 1,7-bisphosphate <=> Glycerone phosphate + D-Erythrose 4-phosphate (R01829, EC 4.1.2.13). Catalysed by fructose-bisphosphate aldolase, class II: fba.
Step 9: From the product of step 7: D-Erythrose 4-phosphate + D-Fructose 6-phosphate <=> Sedoheptulose 7-phosphate + D-Glyceraldehyde 3-phosphate. Reaction R08575 (tal), as in step 7 of reaction sequence 1.
Step 10: From the product of step 8: Sedoheptulose 1,7-bisphosphate => Sedoheptulose 7-phosphate. Reaction R01845. No gene is listed for this step.
Step 11: Sedoheptulose 7-phosphate + D-Glyceraldehyde 3-phosphate <=> D-Ribose 5-phosphate + D-Xylulose 5-phosphate. Reaction R01641 (KSS91_14605, KSS91_14610, tkt), as in step 6 of reaction sequence 1.
Step 12: D-Ribose 5-phosphate <=> D-Ribulose 5-phosphate. Reaction R01056 (rpiA), as in step 5 of reaction sequence 1.
Step 13: From the product of step 11: D-Xylulose 5-phosphate <=> D-Ribulose 5-phosphate. Reaction R01529 (rpe), as in step 4 of reaction sequence 1.
Step 14: D-Ribulose 5-phosphate => D-Ribulose 1,5-bisphosphate. Reaction R01523. No gene is listed for this step.

[Reaction sequence 10 (genes listed for only part of it)]
Step 1: Glycine => L-Serine. 5,10-Methylenetetrahydrofolate + Glycine + H2O <=> Tetrahydrofolate + L-Serine (R00945, EC 2.1.2.1). Catalysed by glycine hydroxymethyltransferase: KSS91_18305, KSS91_24990, KSS91_26620.
Step 2: L-Serine => Hydroxypyruvate. Reaction R00588. No gene is listed for this step.
Step 3: Hydroxypyruvate => D-Glycerate. D-Glycerate + NAD+ <=> Hydroxypyruvate + NADH + H+ (R01388, EC 1.1.1.29). Catalysed by glycerate dehydrogenase: KSS91_24200.
Step 4: D-Glycerate => 2-Phospho-D-glycerate. D-Glycerate + ATP <=> 2-Phospho-D-glycerate + ADP (R08572, EC 2.7.1.165). Catalysed by glycerate 2-kinase: KSS91_20690.
Step 5: 2-Phospho-D-glycerate <=> Phosphoenolpyruvate. Reaction R00658 (eno), as in step 5 of reaction sequence 3.
Step 6: Phosphoenolpyruvate => Oxaloacetate. Orthophosphate + Oxaloacetate <=> H2O + Phosphoenolpyruvate + CO2 (R00345, EC 4.1.1.31). Catalysed by phosphoenolpyruvate carboxylase: ppc (KSS91_06150).
Step 7: Oxaloacetate <=> (S)-Malate. Reaction R00342. No gene is listed for this step.
Step 8: (S)-Malate => L-Malyl-CoA. Reaction R01256. No gene is listed for this step.
Step 9: L-Malyl-CoA <=> Glyoxylate. Reaction R00473. No gene is listed for this step.
Step 10: Glyoxylate => Glycine. Reaction R00588. No gene is listed for this step.

[Reaction sequence 11 (genes listed for only part of it)]
Step 1: Acetyl-CoA + Oxaloacetate <=> Citrate. Reaction R00351 (gltA, prpC), as in step 1 of reaction sequence 2.
Step 2: Citrate => cis-Aconitate. Reaction R01325 (acnB, acnA), as in step 2 of reaction sequence 2.
Step 3: cis-Aconitate => Isocitrate. Reaction R01900 (acnB, acnA), as in step 2 of reaction sequence 2.
Step 4: Isocitrate => Glyoxylate. Isocitrate <=> Succinate + Glyoxylate (R00479, EC 4.1.3.1). Catalysed by isocitrate/methylisocitrate lyase: aceA.
Step 5: Acetyl-CoA + Glyoxylate <=> (S)-Malate. (S)-Malate + CoA <=> Acetyl-CoA + H2O + Glyoxylate (R00472, EC 2.3.3.9). Catalysed by malate synthase: KSS91_26515.
Step 6: (S)-Malate <=> Oxaloacetate. Reaction R00342. No gene is listed for this step.

[Further reactions]
- Acetyl-CoA => Malonyl-CoA. ATP + Acetyl-CoA + HCO3- <=> ADP + Orthophosphate + Malonyl-CoA (R00742, EC 6.4.1.2). Catalysed by acetyl-CoA carboxylase, biotin carboxylase subunit: accC (KSS91_03630), accC (KSS91_11675); acetyl-CoA carboxylase carboxyl transferase subunit alpha: KSS91_06385; acetyl-CoA carboxylase carboxyl transferase subunit beta: accD (KSS91_09690); acetyl-CoA carboxylase biotin carboxyl carrier protein: accB (KSS91_03635), KSS91_11680, KSS91_11685.
- 3-Hydroxypropionyl-CoA => Propenoyl-CoA. 3-Hydroxypropionyl-CoA <=> Propenoyl-CoA + H2O (R03045, EC 4.2.1.17). Catalysed by 3-hydroxyacyl-CoA dehydrogenase / enoyl-CoA hydratase / 3-hydroxybutyryl-CoA epimerase: KSS91_19980; 3-hydroxyacyl-CoA dehydrogenase / enoyl-CoA hydratase / 3-hydroxybutyryl-CoA epimerase / enoyl-CoA isomerase: fadB (KSS91_09180).
- (S)-Methylmalonyl-CoA => (R)-Methylmalonyl-CoA. (R)-Methylmalonyl-CoA <=> (S)-Methylmalonyl-CoA (R02765, EC 5.1.99.1). Catalysed by methylmalonyl-CoA/ethylmalonyl-CoA epimerase: KSS91_11875.
- Crotonoyl-CoA <=> (S)-3-Hydroxybutanoyl-CoA. (S)-3-Hydroxybutanoyl-CoA <=> Crotonoyl-CoA + H2O (R03026, EC 4.2.1.17). Catalysed by 3-hydroxyacyl-CoA dehydrogenase / enoyl-CoA hydratase / 3-hydroxybutyryl-CoA epimerase: KSS91_19980; 3-hydroxyacyl-CoA dehydrogenase / enoyl-CoA hydratase / 3-hydroxybutyryl-CoA epimerase / enoyl-CoA isomerase: fadB.
- (S)-3-Hydroxybutanoyl-CoA <=> Acetoacetyl-CoA. (S)-3-Hydroxybutanoyl-CoA + NAD+ <=> Acetoacetyl-CoA + NADH + H+ (R01975, EC 1.1.1.35). Catalysed by 3-hydroxyacyl-CoA dehydrogenase / enoyl-CoA hydratase / 3-hydroxybutyryl-CoA epimerase: KSS91_19980; 3-hydroxyacyl-CoA dehydrogenase / enoyl-CoA hydratase / 3-hydroxybutyryl-CoA epimerase / enoyl-CoA isomerase: fadB.
- Acetoacetyl-CoA <=> Acetyl-CoA. 2 Acetyl-CoA <=> CoA + Acetoacetyl-CoA (R00238, EC 2.3.1.16, 2.3.1.9). Catalysed by acetyl-CoA C-acetyltransferase: KSS91_03795, KSS91_10935, KSS91_13525, KSS91_19120, KSS91_19325, KSS91_19700, KSS91_19985.
- Pyruvate => Phosphoenolpyruvate. ATP + Pyruvate + H2O <=> AMP + Phosphoenolpyruvate + Orthophosphate (R00199, EC 2.7.9.2). Catalysed by pyruvate, water dikinase: ppsA (KSS91_08795).
- (R)-3-Hydroxybutanoyl-CoA <=> Crotonoyl-CoA. (R)-3-Hydroxybutanoyl-CoA <=> Crotonoyl-CoA + H2O (R03027, EC 4.2.1.55). Catalysed by 3-hydroxybutyryl-CoA dehydratase: KSS91_22735.
- (2S)-Ethylmalonyl-CoA <=> (2R)-Ethylmalonyl-CoA (R09979, EC 5.1.99.1). Catalysed by methylmalonyl-CoA/ethylmalonyl-CoA epimerase: KSS91_11875.
- Pyruvate => Oxaloacetate. ATP + Pyruvate + HCO3- <=> ADP + Orthophosphate + Oxaloacetate (R00344, EC 6.4.1.1). Catalysed by pyruvate carboxylase subunit A: KSS91_00395; pyruvate carboxylase subunit B: oadA (KSS91_00390).
- alpha-D-Glucose => alpha-D-Glucose 6-phosphate. ATP + alpha-D-Glucose <=> ADP + alpha-D-Glucose 6-phosphate (R01786, EC 2.7.1.2). Catalysed by glucokinase: KSS91_22820.
- Hydrogen peroxide => Oxygen. 2 Hydrogen peroxide <=> Oxygen + 2 H2O (R00009, EC 1.11.1.6). Catalysed by catalase: katE (KSS91_01005), KSS91_18805, KSS91_25805.
- Acetyl phosphate <=> Acetyl-CoA. Acetyl-CoA + Orthophosphate <=> CoA + Acetyl phosphate (R00230, EC 2.3.1.8). Catalysed by phosphate acetyltransferase: pta (KSS91_04835).
- Acetate => Acetyl-CoA. ATP + Acetate + CoA <=> AMP + Diphosphate + Acetyl-CoA (R00235, EC 6.2.1.1). Catalysed by acetyl-CoA synthetase: KSS91_12080, KSS91_13515, acs (KSS91_14130), acs (KSS91_22470), acs (KSS91_24685).
- 10-Formyltetrahydrofolate => 5,10-Methenyltetrahydrofolate. 5,10-Methenyltetrahydrofolate + H2O <=> 10-Formyltetrahydrofolate + H+ (R01655, EC 3.5.4.9). Catalysed by methylenetetrahydrofolate dehydrogenase (NADP+) / methenyltetrahydrofolate cyclohydrolase: folD (KSS91_19055).
- 5,10-Methenyltetrahydrofolate => 5,10-Methylenetetrahydrofolate. 5,10-Methylenetetrahydrofolate + NADP+ <=> 5,10-Methenyltetrahydrofolate + NADPH (R01220, EC 1.5.1.5). Catalysed by methylenetetrahydrofolate dehydrogenase (NADP+) / methenyltetrahydrofolate cyclohydrolase: folD.
- 5,10-Methylenetetrahydrofolate => 5-Methyltetrahydrofolate. 5-Methyltetrahydrofolate + NAD+ <=> 5,10-Methylenetetrahydrofolate + NADH + H+ (R07168, EC 1.5.1.54). Catalysed by methylenetetrahydrofolate reductase (NADH): metF (KSS91_26940).
- Propanoyl-CoA => Propenoyl-CoA. Electron-transferring flavoprotein + Propanoyl-CoA <=> Reduced electron-transferring flavoprotein + Propenoyl-CoA (R04432, EC 1.3.8.1). Catalysed by butyryl-CoA dehydrogenase: KSS91_13530.
- 3-Oxopropanoate => Acetyl-CoA. 3-Oxopropanoate + CoA + NAD+ <=> Acetyl-CoA + CO2 + NADH + H+ (R00705, EC 1.2.1.18, 1.2.1.27). Catalysed by malonate-semialdehyde dehydrogenase (acetylating) / methylmalonate-semialdehyde dehydrogenase: KSS91_03930, KSS91_03995, KSS91_12075.
- 3-Oxopropanoate => Acetyl-CoA. 3-Oxopropanoate + CoA + NADP+ <=> Acetyl-CoA + CO2 + NADPH + H+ (R00706, EC 1.2.1.18). Catalysed by malonate-semialdehyde dehydrogenase (acetylating) / methylmalonate-semialdehyde dehydrogenase: KSS91_03930, KSS91_03995, KSS91_12075.
- Oxaloacetate => Phosphoenolpyruvate. ATP + Oxaloacetate <=> ADP + Phosphoenolpyruvate + CO2 (R00341, EC 4.1.1.49). Catalysed by phosphoenolpyruvate carboxykinase (ATP): KSS91_01815.
- (S)-Malate <=> Pyruvate + CO2. (S)-Malate + NADP+ <=> Pyruvate + CO2 + NADPH + H+ (R00216, EC 1.1.1.40). Catalysed by malate dehydrogenase (oxaloacetate-decarboxylating)(NADP+): KSS91_02505.
- D-Ribose 5-phosphate <=> 5-Phospho-alpha-D-ribose 1-diphosphate. ATP + D-Ribose 5-phosphate <=> AMP + 5-Phospho-alpha-D-ribose 1-diphosphate (R01049, EC 2.7.6.1). Catalysed by ribose-phosphate pyrophosphokinase: KSS91_24395.
- Pyruvate => Acetyl-CoA. Pyruvate + CoA + NAD+ <=> Acetyl-CoA + CO2 + NADH + H+ (R00209, EC 1.2.1.104). Catalysed by pyruvate dehydrogenase E1 component: aceE (KSS91_02845); dihydrolipoyl dehydrogenase: lpdA; pyruvate dehydrogenase E2 component (dihydrolipoyllysine-residue acetyltransferase): aceF (KSS91_02840).
- Butanoyl-CoA => Crotonoyl-CoA. Butanoyl-CoA + FAD <=> FADH2 + Crotonoyl-CoA (R01175, EC 1.3.8.1). Catalysed by butyryl-CoA dehydrogenase: KSS91_13530.
- (S)-3-Hydroxybutanoyl-CoA <=> Acetoacetyl-CoA. (S)-3-Hydroxybutanoyl-CoA + NADP+ <=> Acetoacetyl-CoA + NADPH + H+ (R01976, EC 1.1.1.157). Catalysed by 3-hydroxybutyryl-CoA dehydrogenase: KSS91_10360.
- D-Glyceraldehyde 3-phosphate => 3-Phospho-D-glycerate. D-Glyceraldehyde 3-phosphate + NADP+ + H2O <=> 3-Phospho-D-glycerate + NADPH + H+ (R01058, EC 1.2.1.9). Catalysed by glyceraldehyde-3-phosphate dehydrogenase (NADP+): KSS91_12670.
- 2-Oxoglutarate => Succinyl-CoA. 2-Oxoglutarate + CoA + NAD+ <=> Succinyl-CoA + CO2 + NADH + H+ (R08549, EC 1.2.1.105). Catalysed by 2-oxoglutarate dehydrogenase E1 component: KSS91_20590; dihydrolipoyl dehydrogenase: lpdA; 2-oxoglutarate dehydrogenase E2 component (dihydrolipoamide succinyltransferase): odhB.
- alpha-D-Glucose 6-phosphate <=> beta-D-Fructose 6-phosphate (R02740, EC 5.3.1.9). Catalysed by glucose-6-phosphate isomerase: pgi.
- L-Serine => Ammonia + Pyruvate. L-Serine <=> Pyruvate + Ammonia (R00220, EC 4.3.1.17, 4.3.1.19). Catalysed by L-serine dehydratase: KSS91_05010, KSS91_22925, KSS91_26750; threonine dehydratase: ilvA (KSS91_13755), KSS91_15220, ilvA (KSS91_27445); L-serine/L-threonine ammonia-lyase: KSS91_18005.
- Ammonia => Carbamoyl phosphate. ATP + Ammonia + HCO3- <=> ADP + Carbamoyl phosphate + H2O (R00150, EC 2.7.2.2). Catalysed by carbamate kinase: arcC (KSS91_22900).
- Formate => CO2. Formate + NAD+ <=> H+ + CO2 + NADH (R00519, EC 1.17.1.9). Catalysed by formate dehydrogenase major subunit: fdhF (KSS91_05375), fdnG (KSS91_14075); formate dehydrogenase iron-sulfur subunit: KSS91_05380, fdxH (KSS91_14080); formate dehydrogenase subunit delta: KSS91_05370; formate dehydrogenase subunit gamma: KSS91_05385, KSS91_14085.
- D-Gluconic acid => 6-Phospho-D-gluconate. ATP + D-Gluconic acid <=> ADP + 6-Phospho-D-gluconate (R01737, EC 2.7.1.12). Catalysed by gluconokinase: KSS91_22650.
- Formaldehyde => Formate. S-Formylglutathione + H2O <=> Formate + Glutathione (R00527, EC 3.1.2.12). Catalysed by S-formylglutathione hydrolase: fghA (KSS91_06430).
- Formaldehyde => Formate. Formaldehyde + NAD+ + H2O <=> Formate + NADH + H+ (R00604, EC 1.2.1.46). Catalysed by glutathione-independent formaldehyde dehydrogenase: fdhA (KSS91_26590).
- Formaldehyde => Formate. Glutathione + Formaldehyde <=> S-(Hydroxymethyl)glutathione (R06982, EC 4.4.1.22). Catalysed by S-(hydroxymethyl)glutathione synthase: gfa (KSS91_12045).
- Formaldehyde => Formate. S-(Hydroxymethyl)glutathione + NAD+ <=> S-Formylglutathione + NADH + H+ (R06983, EC 1.1.1.284). Catalysed by S-(hydroxymethyl)glutathione dehydrogenase / alcohol dehydrogenase: KSS91_06425, KSS91_11370.

Name of this pathway: Carbon metabolism - Pseudomonas azerbaijanorientalis
KEGG pathway paze01200
Class: Pathway map

[Modules complete in this genome]
- Serine biosynthesis, glycerate-3P => serine (M00020)
- Cysteine biosynthesis, serine => cysteine (M00021)
- Citrate cycle, first carbon oxidation, oxaloacetate => 2-oxoglutarate (M00010)
- Citrate cycle, second carbon oxidation, 2-oxoglutarate => oxaloacetate (M00011)
- Glycolysis, core module involving three-carbon compounds (M00002)
- Pentose phosphate pathway (Pentose phosphate cycle) (M00004)
- PRPP biosynthesis, ribose-5P => PRPP (M00005)
- Pentose phosphate pathway, oxidative phase, glucose-6P => ribulose-5P (M00006)
- Pentose phosphate pathway, non-oxidative phase, fructose-6P => ribose-5P (M00007)
- Entner-Doudoroff pathway, glucose-6P => glyceraldehyde-3P + pyruvate (M00008)
- Citrate cycle (TCA cycle, Krebs cycle) (M00009)
- Glycine cleavage system (M00621)
- Pyruvate oxidation, pyruvate => acetyl-CoA (M00307)
- Methylcitrate cycle (M00982)
